SRR9222173.asm1 (Gibbons-Lab/2021_microbiome_course_data): Glycine and Serine Metabolism
Organism: an organism or community that the file does not name
12 reactions and 20 genes.
The model file names no subsystems; reactions are grouped by the subsystem or pathway that their identifiers have in BiGG, VMH, KEGG or MetaCyc, so a group may be only a fragment of its pathway.

- 4-Hydroxy-L-threonine <=> Glycolaldehyde + Glycine in the cytosol. 4-hydroxy-L-threonine aldolase, no gene assigned.
- L-Serine + 5,6,7,8-Tetrahydrofolate <=> Glycine + H2O + 5,10-Methylenetetrahydrofolate in the cytosol. Glycine hydroxymethyltransferase, reversible (EC 2.1.2.1), encoded by k141_82_557 or k141_82_590.
- Acetyl-CoA + Glycine <=> L-2-Amino-3-oxobutanoate + CoA in the cytosol. Glycine C-acetyltransferase (EC 2.3.1.29, 2.3.1.37), encoded by k141_77_520 or k141_82_536.
- ATP + (R)-Glycerate => D-Glycerate 2-phosphate + ADP + H+ in the cytosol. Glycerate kinase (EC 2.7.1.165, 2.7.1.31), encoded by k141_72_132.
- L-Aspartate 4-semialdehyde + H+ + NADH => L-Homoserine + NAD+ in the cytosol. Homoserine dehydrogenase  NADH   irreversible (EC 1.1.1.3), encoded by k141_53_3.
- 3-Phospho-D-glycerate + NAD+ => 3-Phosphohydroxypyruvate + H+ + NADH in the cytosol. Phosphoglycerate dehydrogenase (EC 1.1.1.95), encoded by k141_14_26 or k141_23_21 or k141_45_32 or k141_4_35 or k141_82_361.
- 3-Phosphohydroxypyruvate + L-Glutamate => 2-Oxoglutarate + O-Phospho-L-serine in the cytosol. Phosphoserine transaminase (EC 2.6.1.52), encoded by k141_14_27 or k141_45_6.
- H2O + O-Phospho-L-serine => Phosphate + L-Serine in the cytosol. Phosphoserine phosphatase (L-serine) (EC 3.1.3.3), encoded by k141_82_408 or (k141_82_341 and k141_82_408).
- NADP+ + L-Serine <=> 2-Aminomalonate semialdehyde + H+ + NADPH in the cytosol. L-serine dehydrogenase (EC 1.1.1.276), encoded by k141_77_566.
- L-Serine => Ammonium + Pyruvate in the cytosol. L-serine deaminase (EC 4.3.1.15, 4.3.1.17, 4.3.1.19), encoded by k141_77_416 or k141_82_629.
- D-Serine => Ammonium + Pyruvate in the cytosol. D-serine deaminase (EC 4.3.1.18), encoded by k141_82_629.
- NAD+ + L-Threonine => L-2-Amino-3-oxobutanoate + H+ + NADH in the cytosol. L-threonine dehydrogenase (EC 1.1.1.103), encoded by k141_82_535 or k141_82_8.